One subsystem of KBase model GCF_000196495.1, a genome-scale metabolic model of Aliivibrio salmonicida LFI1238: 17 reactions and 4 genes.
The model file names no subsystems; reactions are grouped by the subsystem or pathway that their identifiers have in BiGG, VMH, KEGG or MetaCyc, so a group may be only a fragment of its pathway.

1. (S)-3-Hydroxyhexadecanoyl-CoA:NAD+ oxidoreductase, EC 1.1.1.211, 1.1.1.35
   NAD + (S)-3-Hydroxyhexadecanoyl-CoA <=> NADH + H+ + 3-Oxopalmitoyl-CoA  (cytosol)
   Genes: VSAL_RS15630 and VSAL_RS11885

2. myristoyl-CoA:acetylCoA C-myristoyltransferase, EC 2.3.1.155, 2.3.1.16
   Acetyl-CoA + Myristoyl-CoA <=> CoA + 3-Oxopalmitoyl-CoA  (cytosol)
   Genes: VSAL_RS11890 and VSAL_RS15625

3. Hexanoyl-CoA:acetyl-CoA C-acyltransferase, EC 2.3.1.16
   Acetyl-CoA + Hexanoyl-CoA <=> CoA + 3-Oxooctanoyl-CoA  (cytosol)
   Genes: VSAL_RS11890 and VSAL_RS15625

4. (S)-Hydroxyoctanoyl-CoA:NAD+ oxidoreductase, EC 1.1.1.211, 1.1.1.35
   NAD + (S)-Hydroxyoctanoyl-CoA <=> NADH + H+ + 3-Oxooctanoyl-CoA  (cytosol)
   Genes: VSAL_RS15630 and VSAL_RS11885

5. (S)-Hydroxydecanoyl-CoA hydro-lyase, EC 4.2.1.17, 4.2.1.74
   (S)-Hydroxydecanoyl-CoA <=> H2O + (2E)-Decenoyl-CoA  (cytosol)
   Genes: VSAL_RS15630 and VSAL_RS11885

6. (S)-3-Hydroxydodecanoyl-CoA hydro-lyase, EC 4.2.1.17, 4.2.1.74
   (S)-3-Hydroxydodecanoyl-CoA <=> H2O + (2E)-Dodecenoyl-CoA  (cytosol)
   Genes: VSAL_RS15630 and VSAL_RS11885

7. (S)-3-Hydroxytetradecanoyl-CoA:NAD+ oxidoreductase, EC 1.1.1.211, 1.1.1.35
   NAD + (S)-3-Hydroxytetradecanoyl-CoA <=> NADH + H+ + 3-Oxotetradecanoyl-CoA  (cytosol)
   Genes: VSAL_RS15630 and VSAL_RS11885

8. Lauroyl-CoA:acetyl-CoA C-acyltransferase, EC 2.3.1.16
   Acetyl-CoA + Lauroyl-CoA <=> CoA + 3-Oxotetradecanoyl-CoA  (cytosol)
   Genes: VSAL_RS11890 and VSAL_RS15625

9. (S)-3-Hydroxyhexadecanoyl-CoA hydro-lyase, EC 4.2.1.17, 4.2.1.74
   (S)-3-Hydroxyhexadecanoyl-CoA <=> H2O + (2E)-Hexadecenoyl-CoA  (cytosol)
   Genes: VSAL_RS15630 and VSAL_RS11885

10. (S)-Hydroxydecanoyl-CoA:NAD+ oxidoreductase, EC 1.1.1.211, 1.1.1.35
   NAD + (S)-Hydroxydecanoyl-CoA <=> NADH + H+ + 3-Oxodecanoyl-CoA  (cytosol)
   Genes: VSAL_RS15630 and VSAL_RS11885

11. Octanoyl-CoA:acetyl-CoA C-acyltransferase, EC 2.3.1.16
   Acetyl-CoA + Octanoyl-CoA <=> CoA + 3-Oxodecanoyl-CoA  (cytosol)
   Genes: VSAL_RS11890 and VSAL_RS15625

12. (S)-Hydroxyoctanoyl-CoA hydro-lyase, EC 4.2.1.17, 4.2.1.74
   (S)-Hydroxyoctanoyl-CoA <=> H2O + (2E)-Octenoyl-CoA  (cytosol)
   Genes: VSAL_RS15630 and VSAL_RS11885

13. Decanoyl-CoA:acetyl-CoA C-acyltransferase, EC 2.3.1.16
   Acetyl-CoA + Decanoyl-CoA <=> CoA + 3-Oxododecanoyl-CoA  (cytosol)
   Genes: VSAL_RS11890 and VSAL_RS15625

14. (S)-3-Hydroxydodecanoyl-CoA:NAD+ oxidoreductase, EC 1.1.1.211, 1.1.1.35
   NAD + (S)-3-Hydroxydodecanoyl-CoA <=> NADH + H+ + 3-Oxododecanoyl-CoA  (cytosol)
   Genes: VSAL_RS15630 and VSAL_RS11885

15. (S)-Hydroxyhexanoyl-CoA:NAD+ oxidoreductase, EC 1.1.1.211, 1.1.1.35
   NAD + (S)-Hydroxyhexanoyl-CoA <=> NADH + H+ + 3-Oxohexanoyl-CoA  (cytosol)
   Genes: VSAL_RS15630 and VSAL_RS11885

16. butanoyl-CoA:acetyl-CoA C-butanoyltransferase, EC 2.3.1.16, 2.3.1.9
   Acetyl-CoA + Butyryl-CoA <=> CoA + 3-Oxohexanoyl-CoA  (cytosol)
   Genes: (VSAL_RS11890 and VSAL_RS15625) or (VSAL_RS11890 and VSAL_RS15625)

17. (S)-3-Hydroxytetradecanoyl-CoA hydro-lyase, EC 4.2.1.17, 4.2.1.74
   (S)-3-Hydroxytetradecanoyl-CoA <=> H2O + (2E)-Tetradecenoyl-CoA  (cytosol)
   Genes: VSAL_RS15630 and VSAL_RS11885

Subsystem: Fatty acid elongation